Model Exported from COBRA Toolbox (emilpaulitz/PCM): MetaCyc:inosine-5'-phosphate biosynthesis II
Organism: an organism or community that the file does not name
8 reactions and 5 genes.

1. PIMCAR carboxy-lyase, EC 4.1.1.21
   5-Aminoimidazole ribonucleotide + CO2, carbon dioxide → H+, proton + 5-amino-1-(5-phosphonato-D-ribosyl)imidazolium-4-carboxylate  (chloroplast)
   Genes: ATSus_1_2G36620

2. 1-(5-phospho-D-ribosyl)-5-amino-4-imidazolecarboxylate carboxy-lyase, EC 4.1.1.21
   H+, proton + 5-amino-1-(5-phosphonato-D-ribosyl)imidazolium-4-carboxylate → 5-Aminoimidazole ribonucleotide + CO2, carbon dioxide  (chloroplast)
   Genes: ATSus_1_2G36620

3. 1-(5-phospho-D-ribosyl)-5-amino-4-imidazolecarboxylate carboxy-lyase (reversible), EC 4.1.1.21
   5-Aminoimidazole ribonucleotide + CO2, carbon dioxide → H+, proton + 5-amino-1-(5-phosphonato-D-ribosyl)imidazolium-4-carboxylate  (chloroplast)
   Genes: ATSus_1_2G36620

4. SAICAR synthetase, EC 6.3.2.6
   Adenosine 5-triphosphate + Aspartate + 5-amino-1-(5-phosphonato-D-ribosyl)imidazolium-4-carboxylate → Adenosine 5-diphosphate + Orthophosphate + 2 H+, proton + (2S)-2-[5-amino-1-(5-O-phosphonato-beta-D-ribosyl)imidazole-4-carboxamido]succinate  (chloroplast)
   Genes: ATSus_1_3G30360

5. 1-(5'-phosphoribosyl)-5-amino-4-(N-succinocarboxamide)-imidazole AMP-lyase, EC 4.3.2.2
   (2S)-2-[5-amino-1-(5-O-phosphonato-beta-D-ribosyl)imidazole-4-carboxamido]succinate → 5-amino-1-(5-phospho-D-ribosyl)imidazole-4-carboxamide + Fumarate  (chloroplast)
   Genes: ATSus_1_1G41520

6. 1-(5'-phosphoribosyl)-5-amino-4-(N-succinocarboxamide)-imidazole AMP-lyase, EC 4.3.2.2
   (2S)-2-[5-amino-1-(5-O-phosphonato-beta-D-ribosyl)imidazole-4-carboxamido]succinate → 5-amino-1-(5-phospho-D-ribosyl)imidazole-4-carboxamide + Fumarate  (chloroplast)
   Genes: ATSus_1_4G25750

7. IMP 1,2-hydrolase (decyclizing), EC 3.5.4.10
   H2O, water + Inosine 5-Monophosphate → 5-Formamidoimidazole-4-carboxamide ribotide  (chloroplast)
   Genes: ATSus_1_2G34090

8. IMP 1,2-hydrolase (decyclizing) (reversible), EC 3.5.4.10
   5-Formamidoimidazole-4-carboxamide ribotide → H2O, water + Inosine 5-Monophosphate  (chloroplast)
   Genes: ATSus_1_2G34090